RA2 (SystemsBioinformatics/pub-data): Chlorocyclohexane and chlorobenzene degradation
Organism: Pseudomonas putida KT2440
3 reactions and 3 genes.

1. rxn02969, EC 1.13.11.1
   Oxygen + 4-Chlorocatechol <=> 3-Chloro-cis,cis-muconate  (system)
   Genes: PP_3166 or PP_3713

2. rxn03691, EC 5.5.1.1
   3-Chloro-cis,cis-muconate <=> CO2 + Hydrochloric acid + Protoanemonin  (system)
   Genes: PP_3715

3. tetrachlorocatechol:oxygen 1,2-oxidoreductase, EC 1.13.11.1
   Oxygen + Tetrachlorocatechol <=> Tetrachloro-cis,cis-muconate  (system)
   Genes: PP_3166 or PP_3713

Genes: PP_3166, PP_3713, PP_3715